Transport reactions in Homo sapiens (part 1 of 19)
Subsystem of blankName (QuantitativeBiology/ai-hackathon-humangem), a genome-scale metabolic model of Homo sapiens. It holds 4157 reactions and 563 genes.

1. MAR08771
   GSH [cytosol] → GSH [mitochondria]
   Genes: SLC25A39 or SLC25A40
   Evidence: PMID 25637873, 34707288, 35513392

2. MAR07294
   glucosyl-(alpha-D-mannosyl)6-beta-D-mannosyl-diacetylchitobiosyl-L-asparagine (protein) [endoplasmic reticulum] → glucosyl-(alpha-D-mannosyl)6-beta-D-mannosyl-diacetylchitobiosyl-L-asparagine (protein) [Golgi apparatus]

3. MAR07295
   (alpha-D-Glucosyl)3-(alpha-D-mannosyl)8-beta-D-mannosyl-diacetylchitobiosyl-L-asparagine (protein) [endoplasmic reticulum] → (alpha-D-Glucosyl)3-(alpha-D-mannosyl)8-beta-D-mannosyl-diacetylchitobiosyl-L-asparagine (protein) [Golgi apparatus]

4. MAR07296
   (alpha-D-Glucosyl)2-(alpha-D-mannosyl)8-beta-D-mannosyl-diacetylchitobiosyl-L-asparagine (protein) [endoplasmic reticulum] → (alpha-D-Glucosyl)2-(alpha-D-mannosyl)8-beta-D-mannosyl-diacetylchitobiosyl-L-asparagine (protein) [Golgi apparatus]

5. MAR07297
   (alpha-D-Glucosyl)-(alpha-D-mannosyl)8-beta-D-mannosyl-diacetylchitobiosyl-L-asparagine (protein) [endoplasmic reticulum] → (alpha-D-Glucosyl)-(alpha-D-mannosyl)8-beta-D-mannosyl-diacetylchitobiosyl-L-asparagine (protein) [Golgi apparatus]

6. MAR07298
   glucosyl-(alpha-D-mannosyl)7-beta-D-mannosyl-diacetylchitobiosyl-L-asparagine, isoform B (protein) [endoplasmic reticulum] → glucosyl-(alpha-D-mannosyl)7-beta-D-mannosyl-diacetylchitobiosyl-L-asparagine, isoform B (protein) [Golgi apparatus]

7. MAR07299
   glucosyl-(alpha-D-mannosyl)7-beta-D-mannosyl-diacetylchitobiosyl-L-asparagine, isoform C (protein) [endoplasmic reticulum] → glucosyl-(alpha-D-mannosyl)7-beta-D-mannosyl-diacetylchitobiosyl-L-asparagine, isoform C (protein) [Golgi apparatus]

8. MAR07300
   (alpha-D-mannosyl)7-beta-D-mannosyl-diacetylchitobiosyl-L-asparagine, isoform B (protein) [endoplasmic reticulum] → (alpha-D-mannosyl)7-beta-D-mannosyl-diacetylchitobiosyl-L-asparagine, isoform B (protein) [Golgi apparatus]

9. MAR02514
   (4Z,7Z,10Z,13Z,16Z,19Z)-docosahexaenoyl-CoA [cytosol] ⇌ (4Z,7Z,10Z,13Z,16Z,19Z)-docosahexaenoyl-CoA [peroxisome]

10. MAR02412
   (4Z,7Z,10Z,13Z,16Z)-docosapentaenoyl-CoA [cytosol] ⇌ (4Z,7Z,10Z,13Z,16Z)-docosapentaenoyl-CoA [peroxisome]

11. MAR03106
   acetyl-CoA [cytosol] ⇌ acetyl-CoA [peroxisome]

12. MAR03481
   ATP [cytosol] + 2 H2O [cytosol] + (3R)-phytanoyl-CoA [cytosol] ⇌ ADP [cytosol] + CoA [cytosol] + 2 H+ [cytosol] + (3R)-phytanic acid [peroxisome] + Pi [cytosol]
   Genes: ABCD3
   Evidence: PMID 24333844, 33500543

13. MAR03517, EC 1.5.1.10
   4(R),8-dimethyl-nonanoyl-CoA [cytosol] ⇌ 4(R),8-dimethyl-nonanoyl-CoA [peroxisome]
   Genes: SCP2
   Evidence: PMID 1703300

14. Fatty Acid Transport via Diffusion, EC 1.14.99.1
   (3S)-phytanic acid [extracellular] ⇌ (3S)-phytanic acid [cytosol]

15. MAR01619, EC 6.2.1.7
   3alpha,7alpha,12alpha-trihydroxy-5beta-cholestanate [cytosol] ⇌ 3alpha,7alpha,12alpha-trihydroxy-5beta-cholestanate [endoplasmic reticulum]
   Genes: SLC27A5 or SLC27A2
   Evidence: PMID 12543708

16. 3alpha,7alpha-Dihydroxy-5beta-cholestanate:CoA ligase (AMP-forming), EC 6.2.1.7
   3alpha,7alpha,12alpha-trihydroxy-5beta-cholestanate [cytosol] ⇌ 3alpha,7alpha,12alpha-trihydroxy-5beta-cholestanate [mitochondria]
   Genes: SLC27A5 or SLC27A2
   Evidence: PMID 12543708

17. Lipid, Flip-Flop Intracellular Transport, EC 2.3.1.21
   3alpha,7alpha,12alpha-trihydroxy-5beta-cholestanate [mitochondria] ⇌ 3alpha,7alpha,12alpha-trihydroxy-5beta-cholestanate [peroxisome]
   Evidence: PMID 12840657

18. MAR01623
   3alpha,7alpha,12alpha-trihydroxy-5beta-cholestanate [cytosol] ⇌ 3alpha,7alpha,12alpha-trihydroxy-5beta-cholestanate [peroxisome]

19. MAR01622
   3alpha,7alpha,12alpha-trihydroxy-5beta-cholestanate [cytosol] + ATP [cytosol] + H2O [cytosol] → 3alpha,7alpha,12alpha-trihydroxy-5beta-cholestanate [peroxisome] + ADP [cytosol] + H+ [cytosol] + Pi [cytosol]
   Genes: ABCD3
   Evidence: PMID 17173541

20. MAR01629, EC 1.14.13.95
   25(R)THCA-CoA [cytosol] ⇌ 25(R)THCA-CoA [peroxisome]
   Genes: CYP8B1
   Evidence: PMID 12543708

21. MAR01631, EC 1.14.13.95
   25(R)THCA-CoA [cytosol] ⇌ 25(R)THCA-CoA [endoplasmic reticulum]
   Genes: CYP8B1
   Evidence: PMID 12543708

22. Postulated Transport Reaction
   25(R)THCA-CoA [endoplasmic reticulum] + ATP [endoplasmic reticulum] + H2O [endoplasmic reticulum] → 25(R)THCA-CoA [peroxisome] + ADP [endoplasmic reticulum] + H+ [endoplasmic reticulum] + Pi [endoplasmic reticulum]
   Evidence: PMID 12543708, 17034878

23. MAR01665, EC 6.2.1.7
   cholate [peroxisome] → cholate [cytosol]
   Genes: SLC27A5 or SLC27A2
   Evidence: PMID 12543708

24. MAR01850
   cholate [cytosol] ⇌ cholate [endoplasmic reticulum]
   Evidence: PMID 15975683

25. MAR08658
   ATP [cytosol] + cholate [cytosol] + H2O [cytosol] → ADP [cytosol] + cholate [extracellular] + H+ [cytosol] + Pi [cytosol]
   Genes: ABCB11 or ABCC3

26. MAR08659
   cholate [extracellular] + HCO3- [cytosol] → cholate [cytosol] + HCO3- [extracellular]
   Genes: SLCO1A2 or SLCO1B3 or SLCO1B1

27. MAR01898
   glutathionyl-leukotriene C4 [cytosol] + HCO3- [cytosol] + noradrenaline [extracellular] ⇌ glutathionyl-leukotriene C4 [extracellular] + HCO3- [extracellular] + noradrenaline [cytosol]
   Genes: SLC7A9 or SLCO1A2 or SLCO1B3
   Evidence: PMID 14579113

28. MAR01901
   glutathionyl-leukotriene C4 [cytosol] + HCO3- [cytosol] + serotonin [extracellular] ⇌ glutathionyl-leukotriene C4 [extracellular] + HCO3- [extracellular] + serotonin [cytosol]
   Genes: SLC7A9 or SLCO1A2 or SLCO1B3
   Evidence: PMID 14579113

29. MAR01904
   acetylcholine [extracellular] + glutathionyl-leukotriene C4 [cytosol] + HCO3- [cytosol] ⇌ acetylcholine [cytosol] + glutathionyl-leukotriene C4 [extracellular] + HCO3- [extracellular]
   Genes: SLC7A9 or SLCO1A2 or SLCO1B3
   Evidence: PMID 14579113

30. MAR01905
   acetylcholine [extracellular] + HCO3- [cytosol] + S-glutathionyl-2-4-dinitrobenzene [cytosol] ⇌ acetylcholine [cytosol] + HCO3- [extracellular] + S-glutathionyl-2-4-dinitrobenzene [extracellular]
   Genes: SLC7A9 or SLCO1A2 or SLCO1B3
   Evidence: PMID 14579113

31. MAR01906
   acetylcholine [extracellular] + HCO3- [cytosol] + S-glutathionyl-ethacrynic acid [cytosol] ⇌ acetylcholine [cytosol] + HCO3- [extracellular] + S-glutathionyl-ethacrynic acid [extracellular]
   Genes: SLC7A9 or SLCO1A2 or SLCO1B3
   Evidence: PMID 14579113

32. MAR06216
   acetylcholine [extracellular] + GSH [cytosol] + HCO3- [cytosol] ⇌ acetylcholine [cytosol] + GSH [extracellular] + HCO3- [extracellular]
   Genes: SLCO1A2 and SLCO1B3
   Evidence: PMID 14579113

33. MAR06245
   acetylcholine [cytosol] ⇌ acetylcholine [extracellular]
   Genes: SLC22A2 or SLC22A3 or SLC22A1
   Evidence: PMID 12883891

34. MAR07681
   3 acetylcholine [cytosol] + 2 ATP [cytosol] + 2 H2O [cytosol] → 3 acetylcholine [extracellular] + 2 ADP [cytosol] + 2 H+ [cytosol] + 2 Pi [cytosol]
   Genes: SLC18A3

35. MAR08363
   acetylcholine [cytosol] ⇌ acetylcholine [nucleus]

36. Acetylcholine Secretion via Secretory Vesicle (ATP Driven)
   acetylcholine [cytosol] + ATP [cytosol] + H2O [cytosol] → acetylcholine [extracellular] + ADP [cytosol] + H+ [cytosol] + Pi [cytosol]
   Genes: SLC18A3
   Evidence: PMID 12827358, 15383652

37. MAR04436
   GSH [cytosol] + HCO3- [cytosol] + histamine [extracellular] ⇌ GSH [extracellular] + HCO3- [extracellular] + histamine [cytosol]
   Genes: SLCO1A2 and SLCO1B3
   Evidence: PMID 14579113

38. MAR06060
   GSH [cytosol] + HCO3- [cytosol] + lithocholate [extracellular] ⇌ GSH [extracellular] + HCO3- [extracellular] + lithocholate [cytosol]
   Genes: SLCO1A2 and SLCO1B3
   Evidence: PMID 11076394, 11076396, 14579113

39. MAR06061
   GSH [cytosol] + HCO3- [cytosol] + taurolithocholate [extracellular] ⇌ GSH [extracellular] + HCO3- [extracellular] + taurolithocholate [cytosol]
   Genes: SLCO1A2 and SLCO1B3
   Evidence: PMID 11076394, 11076396, 14579113

40. MAR06062
   glycolithocholate [extracellular] + GSH [cytosol] + HCO3- [cytosol] ⇌ glycolithocholate [cytosol] + GSH [extracellular] + HCO3- [extracellular]
   Genes: SLCO1A2 and SLCO1B3
   Evidence: PMID 11076394, 11076396, 14579113

41. MAR06074
   glutathionyl-leukotriene C4 [cytosol] + glycolithocholate [extracellular] + HCO3- [cytosol] ⇌ glutathionyl-leukotriene C4 [extracellular] + glycolithocholate [cytosol] + HCO3- [extracellular]
   Genes: SLCO1A2 and SLCO1B3
   Evidence: PMID 11076394, 11076396, 14579113

42. MAR01907
   dopamine [extracellular] + glutathionyl-leukotriene C4 [cytosol] + HCO3- [cytosol] ⇌ dopamine [cytosol] + glutathionyl-leukotriene C4 [extracellular] + HCO3- [extracellular]
   Genes: SLC7A9 or SLCO1A2 or SLCO1B3
   Evidence: PMID 14579113

43. MAR01908
   dopamine [extracellular] + HCO3- [cytosol] + S-glutathionyl-2-4-dinitrobenzene [cytosol] ⇌ dopamine [cytosol] + HCO3- [extracellular] + S-glutathionyl-2-4-dinitrobenzene [extracellular]
   Genes: SLC7A9 or SLCO1A2 or SLCO1B3
   Evidence: PMID 14579113

44. MAR01909
   dopamine [extracellular] + HCO3- [cytosol] + S-glutathionyl-ethacrynic acid [cytosol] ⇌ dopamine [cytosol] + HCO3- [extracellular] + S-glutathionyl-ethacrynic acid [extracellular]
   Genes: SLC7A9 or SLCO1A2 or SLCO1B3
   Evidence: PMID 14579113

45. MAR06217
   dopamine [extracellular] + GSH [cytosol] + HCO3- [cytosol] ⇌ dopamine [cytosol] + GSH [extracellular] + HCO3- [extracellular]
   Genes: SLCO1A2 and SLCO1B3
   Evidence: PMID 14579113

46. MAR06732
   dopamine [cytosol] ⇌ dopamine [extracellular]
   Genes: SLC22A2 or SLC22A3 or SLC29A4 or SLC22A1
   Evidence: PMID 12883891

47. MAR06733
   dopamine [extracellular] + 2 Na+ [extracellular] → dopamine [cytosol] + 2 Na+ [cytosol]
   Genes: SLC6A2 or SLC6A3

48. MAR07636
   2 ATP [cytosol] + 3 dopamine [cytosol] + 2 H2O [cytosol] → 2 ADP [cytosol] + 3 dopamine [extracellular] + 2 H+ [cytosol] + 2 Pi [cytosol]
   Genes: SLC18A1 or SLC18A2

49. MAR09614
   dopamine [extracellular] + Na+ [extracellular] → dopamine [cytosol] + Na+ [cytosol]
   Genes: SLC6A3

50. MAR07760
   dopamine [cytosol] + H+ [inner mitochondria] → dopamine [mitochondria] + H+ [mitochondria]
   Genes: SLC29A4

51. MAR07761
   dopamine [cytosol] ⇌ dopamine [Golgi apparatus]
   Genes: SLC29A4

52. Secretion of Dopamine via Secretory Vesicle (ATP Driven), EC 2.1.1.6
   ATP [cytosol] + dopamine [cytosol] + H2O [cytosol] → ADP [cytosol] + dopamine [extracellular] + H+ [cytosol] + Pi [cytosol]
   Genes: SLC18A1 or SLC18A2
   Evidence: PMID 12827358, 15383652

53. Dopa Transport by Ent4
   dopamine [extracellular] + H+ [extracellular] ⇌ dopamine [cytosol] + H+ [cytosol]
   Genes: SLC29A4

54. MAR06063
   GSH [cytosol] + HCO3- [cytosol] + ursodeoxycholate [extracellular] ⇌ GSH [extracellular] + HCO3- [extracellular] + ursodeoxycholate [cytosol]
   Genes: SLCO1A2 and SLCO1B3
   Evidence: PMID 11076394, 11076396, 14579113

55. MAR06064
   GSH [cytosol] + HCO3- [cytosol] + tauroursodeoxycholate [extracellular] ⇌ GSH [extracellular] + HCO3- [extracellular] + tauroursodeoxycholate [cytosol]
   Genes: SLCO1A2 and SLCO1B3
   Evidence: PMID 11076394, 11076396, 14579113

56. MAR06065
   glycoursodeoxycholate [extracellular] + GSH [cytosol] + HCO3- [cytosol] ⇌ glycoursodeoxycholate [cytosol] + GSH [extracellular] + HCO3- [extracellular]
   Genes: SLCO1A2 and SLCO1B3
   Evidence: PMID 11076394, 11076396, 14579113

57. MAR06083
   glutathionyl-leukotriene C4 [cytosol] + glycoursodeoxycholate [extracellular] + HCO3- [cytosol] ⇌ glutathionyl-leukotriene C4 [extracellular] + glycoursodeoxycholate [cytosol] + HCO3- [extracellular]
   Genes: SLCO1A2 and SLCO1B3
   Evidence: PMID 11076394, 11076396, 14579113

58. MAR04433
   glutathionyl-leukotriene C4 [cytosol] + HCO3- [cytosol] + histamine [extracellular] ⇌ glutathionyl-leukotriene C4 [extracellular] + HCO3- [extracellular] + histamine [cytosol]
   Genes: SLCO1A2 and SLCO1B3
   Evidence: PMID 14579113

59. MAR06068
   glutathionyl-leukotriene C4 [cytosol] + HCO3- [cytosol] + lithocholate [extracellular] ⇌ glutathionyl-leukotriene C4 [extracellular] + HCO3- [extracellular] + lithocholate [cytosol]
   Genes: SLCO1A2 and SLCO1B3
   Evidence: PMID 11076394, 11076396, 14579113

60. MAR06071
   glutathionyl-leukotriene C4 [cytosol] + HCO3- [cytosol] + taurolithocholate [extracellular] ⇌ glutathionyl-leukotriene C4 [extracellular] + HCO3- [extracellular] + taurolithocholate [cytosol]
   Genes: SLCO1A2 and SLCO1B3
   Evidence: PMID 11076394, 11076396, 14579113

61. MAR06077
   glutathionyl-leukotriene C4 [cytosol] + HCO3- [cytosol] + ursodeoxycholate [extracellular] ⇌ glutathionyl-leukotriene C4 [extracellular] + HCO3- [extracellular] + ursodeoxycholate [cytosol]
   Genes: SLCO1A2 and SLCO1B3
   Evidence: PMID 11076394, 11076396, 14579113

62. MAR06080
   glutathionyl-leukotriene C4 [cytosol] + HCO3- [cytosol] + tauroursodeoxycholate [extracellular] ⇌ glutathionyl-leukotriene C4 [extracellular] + HCO3- [extracellular] + tauroursodeoxycholate [cytosol]
   Genes: SLCO1A2 and SLCO1B3
   Evidence: PMID 11076394, 11076396, 14579113

63. MAR06086
   glutathionyl-leukotriene C4 [cytosol] + HCO3- [cytosol] + sulfoglycolithocholate [extracellular] ⇌ glutathionyl-leukotriene C4 [extracellular] + HCO3- [extracellular] + sulfoglycolithocholate [cytosol]
   Genes: SLCO1A2 and SLCO1B3
   Evidence: PMID 11076394, 11076396, 14579113

64. MAR06089
   glutathionyl-leukotriene C4 [cytosol] + HCO3- [cytosol] + sulfotaurolithocholate [extracellular] ⇌ glutathionyl-leukotriene C4 [extracellular] + HCO3- [extracellular] + sulfotaurolithocholate [cytosol]
   Genes: SLCO1A2 and SLCO1B3
   Evidence: PMID 11076394, 11076396, 14579113

65. MAR06092
   glutathionyl-leukotriene C4 [cytosol] + HCO3- [cytosol] + sulfochenodeoxycholate [extracellular] ⇌ glutathionyl-leukotriene C4 [extracellular] + HCO3- [extracellular] + sulfochenodeoxycholate [cytosol]
   Genes: SLCO1A2 and SLCO1B3
   Evidence: PMID 11076394, 11076396, 14579113

66. MAR06108
   bilirubin [extracellular] + glutathionyl-leukotriene C4 [cytosol] + HCO3- [cytosol] ⇌ bilirubin [cytosol] + glutathionyl-leukotriene C4 [extracellular] + HCO3- [extracellular]
   Genes: SLCO1A2 and SLCO1B3
   Evidence: PMID 14579113, 11076396

67. MAR06095
   bilirubin [extracellular] + GSH [cytosol] + HCO3- [cytosol] ⇌ bilirubin [cytosol] + GSH [extracellular] + HCO3- [extracellular]
   Genes: SLCO1A2 and SLCO1B3
   Evidence: PMID 11076394, 11076396, 14579113

68. MAR06109
   bilirubin [extracellular] + HCO3- [cytosol] + S-glutathionyl-2-4-dinitrobenzene [cytosol] ⇌ bilirubin [cytosol] + HCO3- [extracellular] + S-glutathionyl-2-4-dinitrobenzene [extracellular]
   Genes: SLCO1A2 and SLCO1B3
   Evidence: PMID 14579113, 11076396

69. MAR06110
   bilirubin [extracellular] + HCO3- [cytosol] + S-glutathionyl-ethacrynic acid [cytosol] ⇌ bilirubin [cytosol] + HCO3- [extracellular] + S-glutathionyl-ethacrynic acid [extracellular]
   Genes: SLCO1A2 and SLCO1B3
   Evidence: PMID 14579113, 11076396

70. MAR04765
   bilirubin [cytosol] ⇌ bilirubin [endoplasmic reticulum]
   Evidence: PMID 12883891, 12856180, 11023036, 1554704, 18021224, 4553030, 793184, 8725559, 8781017, 12739169

71. MAR05004
   bilirubin [cytosol] + Na+ [cytosol] ⇌ bilirubin [endoplasmic reticulum] + Na+ [endoplasmic reticulum]
   Genes: CP
   Evidence: PMID 11023036, 1554704, 18021224, 4553030, 8725559

72. MAR01899
   HCO3- [cytosol] + noradrenaline [extracellular] + S-glutathionyl-2-4-dinitrobenzene [cytosol] ⇌ HCO3- [extracellular] + noradrenaline [cytosol] + S-glutathionyl-2-4-dinitrobenzene [extracellular]
   Genes: SLC7A9 or SLCO1A2 or SLCO1B3
   Evidence: PMID 14579113

73. MAR01900
   HCO3- [cytosol] + noradrenaline [extracellular] + S-glutathionyl-ethacrynic acid [cytosol] ⇌ HCO3- [extracellular] + noradrenaline [cytosol] + S-glutathionyl-ethacrynic acid [extracellular]
   Genes: SLC7A9 or SLCO1A2 or SLCO1B3
   Evidence: PMID 14579113

74. MAR01902
   HCO3- [cytosol] + serotonin [extracellular] + S-glutathionyl-2-4-dinitrobenzene [cytosol] ⇌ HCO3- [extracellular] + serotonin [cytosol] + S-glutathionyl-2-4-dinitrobenzene [extracellular]
   Genes: SLC7A9 or SLCO1A2 or SLCO1B3
   Evidence: PMID 14579113

75. MAR01903
   HCO3- [cytosol] + serotonin [extracellular] + S-glutathionyl-ethacrynic acid [cytosol] ⇌ HCO3- [extracellular] + serotonin [cytosol] + S-glutathionyl-ethacrynic acid [extracellular]
   Genes: SLC7A9 or SLCO1A2 or SLCO1B3
   Evidence: PMID 14579113

76. MAR04434
   HCO3- [cytosol] + histamine [extracellular] + S-glutathionyl-2-4-dinitrobenzene [cytosol] ⇌ HCO3- [extracellular] + histamine [cytosol] + S-glutathionyl-2-4-dinitrobenzene [extracellular]
   Genes: SLCO1A2 and SLCO1B3
   Evidence: PMID 14579113

77. MAR04435
   HCO3- [cytosol] + histamine [extracellular] + S-glutathionyl-ethacrynic acid [cytosol] ⇌ HCO3- [extracellular] + histamine [cytosol] + S-glutathionyl-ethacrynic acid [extracellular]
   Genes: SLCO1A2 and SLCO1B3
   Evidence: PMID 14579113

78. MAR06066
   GSH [cytosol] + HCO3- [cytosol] + sulfoglycolithocholate [extracellular] ⇌ GSH [extracellular] + HCO3- [extracellular] + sulfoglycolithocholate [cytosol]
   Genes: SLCO1A2 and SLCO1B3
   Evidence: PMID 11076394, 11076396, 14579113

79. MAR06067
   GSH [cytosol] + HCO3- [cytosol] + sulfotaurolithocholate [extracellular] ⇌ GSH [extracellular] + HCO3- [extracellular] + sulfotaurolithocholate [cytosol]
   Genes: SLCO1A2 and SLCO1B3
   Evidence: PMID 11076394, 11076396, 14579113

80. MAR06097
   GSH [cytosol] + HCO3- [cytosol] + thyroxine [extracellular] ⇌ GSH [extracellular] + HCO3- [extracellular] + thyroxine [cytosol]
   Genes: SLCO1A2 and SLCO1B3
   Evidence: PMID 11076394, 11076396, 14579113

81. MAR06099
   GSH [cytosol] + HCO3- [cytosol] + triiodothyronine [extracellular] ⇌ GSH [extracellular] + HCO3- [extracellular] + triiodothyronine [cytosol]
   Genes: SLCO1A2 and SLCO1B3
   Evidence: PMID 11076394, 11076396, 14579113

82. MAR06100
   GSH [cytosol] + HCO3- [cytosol] + reverse triiodthyronine [extracellular] ⇌ GSH [extracellular] + HCO3- [extracellular] + reverse triiodthyronine [cytosol]
   Genes: SLCO1A2 and SLCO1B3
   Evidence: PMID 11076394, 11076396, 14579113

83. MAR06102
   GSH [cytosol] + HCO3- [cytosol] + prostaglandin E2 [extracellular] ⇌ GSH [extracellular] + HCO3- [extracellular] + prostaglandin E2 [cytosol]
   Genes: SLCO1A2 and SLCO1B3
   Evidence: PMID 11076394, 11076396, 14579113

84. MAR06103
   GSH [cytosol] + HCO3- [cytosol] + leukotriene C4 [extracellular] ⇌ GSH [extracellular] + HCO3- [extracellular] + leukotriene C4 [cytosol]
   Genes: SLCO1B1
   Evidence: PMID 11076394, 11076396, 14579113

85. MAR06104
   bilirubin-bisglucuronoside [extracellular] + GSH [cytosol] + HCO3- [cytosol] ⇌ bilirubin-bisglucuronoside [cytosol] + GSH [extracellular] + HCO3- [extracellular]
   Genes: SLCO1B1
   Evidence: PMID 11076394, 11076396, 14579113

86. MAR06136
   bilirubin-bisglucuronoside [extracellular] + glutathionyl-leukotriene C4 [cytosol] + HCO3- [cytosol] ⇌ bilirubin-bisglucuronoside [cytosol] + glutathionyl-leukotriene C4 [extracellular] + HCO3- [extracellular]
   Genes: SLCO1B1
   Evidence: PMID 14579113, 11076396

87. MAR06137
   bilirubin-bisglucuronoside [extracellular] + HCO3- [cytosol] + S-glutathionyl-2-4-dinitrobenzene [cytosol] ⇌ bilirubin-bisglucuronoside [cytosol] + HCO3- [extracellular] + S-glutathionyl-2-4-dinitrobenzene [extracellular]
   Genes: SLCO1B1
   Evidence: PMID 14579113, 11076396

88. MAR06138
   bilirubin-bisglucuronoside [extracellular] + HCO3- [cytosol] + S-glutathionyl-ethacrynic acid [cytosol] ⇌ bilirubin-bisglucuronoside [cytosol] + HCO3- [extracellular] + S-glutathionyl-ethacrynic acid [extracellular]
   Genes: SLCO1B1
   Evidence: PMID 14579113, 11076396

89. MAR06250
   bilirubin-bisglucuronoside [cytosol] ⇌ bilirubin-bisglucuronoside [extracellular]
   Genes: SLC22A10
   Evidence: PMID 12883891, 12856180, 11023036, 1554704, 18021224, 4553030, 793184, 8725559, 8781017, 12739169

90. MAR08631
   bilirubin-bisglucuronoside [extracellular] + HCO3- [cytosol] → bilirubin-bisglucuronoside [cytosol] + HCO3- [extracellular]
   Genes: SLCO1B1

91. Glucuronidated Compound Transport
   bilirubin-bisglucuronoside [cytosol] ⇌ bilirubin-bisglucuronoside [endoplasmic reticulum]

92. MAR01895
   ATP [endoplasmic reticulum] + bilirubin-bisglucuronoside [endoplasmic reticulum] + H2O [endoplasmic reticulum] → ADP [endoplasmic reticulum] + bilirubin-bisglucuronoside [extracellular] + H+ [endoplasmic reticulum] + Pi [endoplasmic reticulum]
   Genes: ABCC2 or ABCC1 or ABCC3
   Evidence: PMID 16983557, 16847695

93. MAR06069
   HCO3- [cytosol] + lithocholate [extracellular] + S-glutathionyl-2-4-dinitrobenzene [cytosol] ⇌ HCO3- [extracellular] + lithocholate [cytosol] + S-glutathionyl-2-4-dinitrobenzene [extracellular]
   Genes: SLCO1A2 and SLCO1B3
   Evidence: PMID 11076394, 11076396, 14579113

94. MAR06070
   HCO3- [cytosol] + lithocholate [extracellular] + S-glutathionyl-ethacrynic acid [cytosol] ⇌ HCO3- [extracellular] + lithocholate [cytosol] + S-glutathionyl-ethacrynic acid [extracellular]
   Genes: SLCO1A2 and SLCO1B3
   Evidence: PMID 11076394, 11076396, 14579113

95. MAR06072
   HCO3- [cytosol] + S-glutathionyl-2-4-dinitrobenzene [cytosol] + taurolithocholate [extracellular] ⇌ HCO3- [extracellular] + S-glutathionyl-2-4-dinitrobenzene [extracellular] + taurolithocholate [cytosol]
   Genes: SLCO1A2 and SLCO1B3
   Evidence: PMID 11076394, 11076396, 14579113

96. MAR06073
   HCO3- [cytosol] + S-glutathionyl-ethacrynic acid [cytosol] + taurolithocholate [extracellular] ⇌ HCO3- [extracellular] + S-glutathionyl-ethacrynic acid [extracellular] + taurolithocholate [cytosol]
   Genes: SLCO1A2 and SLCO1B3
   Evidence: PMID 11076394, 11076396, 14579113

97. MAR06075
   glycolithocholate [extracellular] + HCO3- [cytosol] + S-glutathionyl-2-4-dinitrobenzene [cytosol] ⇌ glycolithocholate [cytosol] + HCO3- [extracellular] + S-glutathionyl-2-4-dinitrobenzene [extracellular]
   Genes: SLCO1A2 and SLCO1B3
   Evidence: PMID 11076394, 11076396, 14579113

98. MAR06076
   glycolithocholate [extracellular] + HCO3- [cytosol] + S-glutathionyl-ethacrynic acid [cytosol] ⇌ glycolithocholate [cytosol] + HCO3- [extracellular] + S-glutathionyl-ethacrynic acid [extracellular]
   Genes: SLCO1A2 and SLCO1B3
   Evidence: PMID 11076394, 11076396, 14579113

99. MAR06078
   HCO3- [cytosol] + S-glutathionyl-2-4-dinitrobenzene [cytosol] + ursodeoxycholate [extracellular] ⇌ HCO3- [extracellular] + S-glutathionyl-2-4-dinitrobenzene [extracellular] + ursodeoxycholate [cytosol]
   Genes: SLCO1A2 and SLCO1B3
   Evidence: PMID 11076394, 11076396, 14579113

100. MAR06079
   HCO3- [cytosol] + S-glutathionyl-ethacrynic acid [cytosol] + ursodeoxycholate [extracellular] ⇌ HCO3- [extracellular] + S-glutathionyl-ethacrynic acid [extracellular] + ursodeoxycholate [cytosol]
   Genes: SLCO1A2 and SLCO1B3
   Evidence: PMID 11076394, 11076396, 14579113

101. MAR06081
   HCO3- [cytosol] + S-glutathionyl-2-4-dinitrobenzene [cytosol] + tauroursodeoxycholate [extracellular] ⇌ HCO3- [extracellular] + S-glutathionyl-2-4-dinitrobenzene [extracellular] + tauroursodeoxycholate [cytosol]
   Genes: SLCO1A2 and SLCO1B3
   Evidence: PMID 11076394, 11076396, 14579113

102. MAR06082
   HCO3- [cytosol] + S-glutathionyl-ethacrynic acid [cytosol] + tauroursodeoxycholate [extracellular] ⇌ HCO3- [extracellular] + S-glutathionyl-ethacrynic acid [extracellular] + tauroursodeoxycholate [cytosol]
   Genes: SLCO1A2 and SLCO1B3
   Evidence: PMID 11076394, 11076396, 14579113

103. MAR06084
   glycoursodeoxycholate [extracellular] + HCO3- [cytosol] + S-glutathionyl-2-4-dinitrobenzene [cytosol] ⇌ glycoursodeoxycholate [cytosol] + HCO3- [extracellular] + S-glutathionyl-2-4-dinitrobenzene [extracellular]
   Genes: SLCO1A2 and SLCO1B3
   Evidence: PMID 11076394, 11076396, 14579113

104. MAR06085
   glycoursodeoxycholate [extracellular] + HCO3- [cytosol] + S-glutathionyl-ethacrynic acid [cytosol] ⇌ glycoursodeoxycholate [cytosol] + HCO3- [extracellular] + S-glutathionyl-ethacrynic acid [extracellular]
   Genes: SLCO1A2 and SLCO1B3
   Evidence: PMID 11076394, 11076396, 14579113

105. MAR06087
   HCO3- [cytosol] + S-glutathionyl-2-4-dinitrobenzene [cytosol] + sulfoglycolithocholate [extracellular] ⇌ HCO3- [extracellular] + S-glutathionyl-2-4-dinitrobenzene [extracellular] + sulfoglycolithocholate [cytosol]
   Genes: SLCO1A2 and SLCO1B3
   Evidence: PMID 11076394, 11076396, 14579113

106. MAR06088
   HCO3- [cytosol] + S-glutathionyl-ethacrynic acid [cytosol] + sulfoglycolithocholate [extracellular] ⇌ HCO3- [extracellular] + S-glutathionyl-ethacrynic acid [extracellular] + sulfoglycolithocholate [cytosol]
   Genes: SLCO1A2 and SLCO1B3
   Evidence: PMID 11076394, 11076396, 14579113

107. MAR06090
   HCO3- [cytosol] + S-glutathionyl-2-4-dinitrobenzene [cytosol] + sulfotaurolithocholate [extracellular] ⇌ HCO3- [extracellular] + S-glutathionyl-2-4-dinitrobenzene [extracellular] + sulfotaurolithocholate [cytosol]
   Genes: SLCO1A2 and SLCO1B3
   Evidence: PMID 11076394, 11076396, 14579113

108. MAR06091
   HCO3- [cytosol] + S-glutathionyl-ethacrynic acid [cytosol] + sulfotaurolithocholate [extracellular] ⇌ HCO3- [extracellular] + S-glutathionyl-ethacrynic acid [extracellular] + sulfotaurolithocholate [cytosol]
   Genes: SLCO1A2 and SLCO1B3
   Evidence: PMID 11076394, 11076396, 14579113

109. MAR06093
   HCO3- [cytosol] + S-glutathionyl-2-4-dinitrobenzene [cytosol] + sulfochenodeoxycholate [extracellular] ⇌ HCO3- [extracellular] + S-glutathionyl-2-4-dinitrobenzene [extracellular] + sulfochenodeoxycholate [cytosol]
   Genes: SLCO1A2 and SLCO1B3
   Evidence: PMID 11076394, 11076396, 14579113

110. MAR06094
   HCO3- [cytosol] + S-glutathionyl-ethacrynic acid [cytosol] + sulfochenodeoxycholate [extracellular] ⇌ HCO3- [extracellular] + S-glutathionyl-ethacrynic acid [extracellular] + sulfochenodeoxycholate [cytosol]
   Genes: SLCO1A2 and SLCO1B3
   Evidence: PMID 11076394, 11076396, 14579113

111. MAR06105
   GSH [cytosol] + HCO3- [cytosol] + thromboxane B2 [extracellular] ⇌ GSH [extracellular] + HCO3- [extracellular] + thromboxane B2 [cytosol]
   Genes: SLCO1B1
   Evidence: PMID 11076394, 11076396, 14579113

112. MAR06106
   GSH [cytosol] + HCO3- [cytosol] + leukotriene E4 [extracellular] ⇌ GSH [extracellular] + HCO3- [extracellular] + leukotriene E4 [cytosol]
   Genes: SLCO1B1
   Evidence: PMID 11076394, 11076396, 14579113

113. MAR06107
   bilirubin-monoglucuronoside [extracellular] + GSH [cytosol] + HCO3- [cytosol] ⇌ bilirubin-monoglucuronoside [cytosol] + GSH [extracellular] + HCO3- [extracellular]
   Genes: SLCO1B1
   Evidence: PMID 11076394, 11076396, 14579113

114. MAR06160
   bilirubin-monoglucuronoside [extracellular] + glutathionyl-leukotriene C4 [cytosol] + HCO3- [cytosol] ⇌ bilirubin-monoglucuronoside [cytosol] + glutathionyl-leukotriene C4 [extracellular] + HCO3- [extracellular]
   Genes: SLCO1B1
   Evidence: PMID 14579113, 11076396

115. MAR06161
   bilirubin-monoglucuronoside [extracellular] + HCO3- [cytosol] + S-glutathionyl-2-4-dinitrobenzene [cytosol] ⇌ bilirubin-monoglucuronoside [cytosol] + HCO3- [extracellular] + S-glutathionyl-2-4-dinitrobenzene [extracellular]
   Genes: SLCO1B1
   Evidence: PMID 14579113, 11076396

116. MAR06162
   bilirubin-monoglucuronoside [extracellular] + HCO3- [cytosol] + S-glutathionyl-ethacrynic acid [cytosol] ⇌ bilirubin-monoglucuronoside [cytosol] + HCO3- [extracellular] + S-glutathionyl-ethacrynic acid [extracellular]
   Genes: SLCO1B1
   Evidence: PMID 14579113, 11076396

117. MAR06258
   bilirubin-monoglucuronoside [cytosol] ⇌ bilirubin-monoglucuronoside [extracellular]
   Genes: SLC22A10
   Evidence: PMID 12883891, 12856180, 11023036, 1554704, 18021224, 4553030, 793184, 8725559, 8781017, 12739169

118. MAR08632
   bilirubin-monoglucuronoside [extracellular] + HCO3- [cytosol] → bilirubin-monoglucuronoside [cytosol] + HCO3- [extracellular]
   Genes: SLCO1B3 or SLCO1B1

119. MAR08633
   ATP [cytosol] + bilirubin-monoglucuronoside [cytosol] + H2O [cytosol] → ADP [cytosol] + bilirubin-monoglucuronoside [extracellular] + H+ [cytosol] + Pi [cytosol]
   Genes: ABCC1

120. Glucuronidated Compound Transport
   bilirubin-monoglucuronoside [cytosol] ⇌ bilirubin-monoglucuronoside [endoplasmic reticulum]

121. MAR01897
   ATP [endoplasmic reticulum] + bilirubin-monoglucuronoside [endoplasmic reticulum] + H2O [endoplasmic reticulum] → ADP [endoplasmic reticulum] + bilirubin-monoglucuronoside [extracellular] + H+ [endoplasmic reticulum] + Pi [endoplasmic reticulum]
   Genes: ABCC2 or ABCC1
   Evidence: PMID 16983557, 16847695

122. MAR06111
   glutathionyl-leukotriene C4 [cytosol] + HCO3- [cytosol] + thyroxine [extracellular] ⇌ glutathionyl-leukotriene C4 [extracellular] + HCO3- [extracellular] + thyroxine [cytosol]
   Genes: SLCO1A2 and SLCO1B3
   Evidence: PMID 14579113, 11076396

123. MAR06114
   glutathionyl-leukotriene C4 [cytosol] + HCO3- [cytosol] + triiodothyronine [extracellular] ⇌ glutathionyl-leukotriene C4 [extracellular] + HCO3- [extracellular] + triiodothyronine [cytosol]
   Genes: SLCO1A2 and SLCO1B3
   Evidence: PMID 14579113, 11076396

124. MAR06117
   glutathionyl-leukotriene C4 [cytosol] + HCO3- [cytosol] + reverse triiodthyronine [extracellular] ⇌ glutathionyl-leukotriene C4 [extracellular] + HCO3- [extracellular] + reverse triiodthyronine [cytosol]
   Genes: SLCO1A2 and SLCO1B3
   Evidence: PMID 14579113, 11076396

125. MAR06120
   glutathionyl-leukotriene C4 [cytosol] + HCO3- [cytosol] + prostaglandin E2 [extracellular] ⇌ glutathionyl-leukotriene C4 [extracellular] + HCO3- [extracellular] + prostaglandin E2 [cytosol]
   Genes: SLCO1A2 and SLCO1B3
   Evidence: PMID 14579113, 11076396

126. MAR06123
   arachidonate [extracellular] + glutathionyl-leukotriene C4 [cytosol] + HCO3- [cytosol] ⇌ arachidonate [cytosol] + glutathionyl-leukotriene C4 [extracellular] + HCO3- [extracellular]
   Genes: SLCO1B1
   Evidence: PMID 14579113, 11076396

127. MAR00411
   arachidonate [cytosol] + ATP [cytosol] + H2O [cytosol] → ADP [cytosol] + arachidonate [extracellular] + H+ [cytosol] + Pi [cytosol]
   Genes: ABCA1
   Evidence: PMID 16858612

128. MAR00016
   0.0001 (10Z)-heptadecenoic acid + 0.0023 (11Z,14Z)-eicosadienoic acid + 0.0003 (11Z,14Z,17Z)-eicosatrienoic acid + 0.0002 (13Z)-eicosenoic acid + 0.003 (13Z)-octadecenoic acid + 0.0001 (13Z,16Z)-docosadienoic acid + 0.0001 (4Z,7Z,10Z,13Z,16Z)-DPA + 0.0001 (6Z,9Z)-octadecadienoic acid + 0.0001 (6Z,9Z,12Z,15Z,18Z)-TPA + 0.0001 (6Z,9Z,12Z,15Z,18Z,21Z)-THA + 0.0001 (7Z)-octadecenoic acid + 0.0004 (7Z)-tetradecenoic acid + 0.0023 (9E)-tetradecenoic acid + 0.0001 (9Z,12Z,15Z,18Z)-TTA + 0.0001 (9Z,12Z,15Z,18Z,21Z)-TPA + 0.0001 10,13,16,19-docosatetraenoic acid + 0.0001 10,13,16-docosatriynoic acid + 0.0001 12,15,18,21-tetracosatetraenoic acid + 0.0001 13,16,19-docosatrienoic acid + 0.0045 7-palmitoleic acid + 0.0002 8,11-eicosadienoic acid + 0.001 9-eicosenoic acid + 0.0037 9-heptadecylenic acid + 0.0008 adrenic acid + 0.0051 arachidonate + 0.0002 behenic acid + 0.0001 cerotic acid + 0.0001 cis-cetoleic acid + 0.0002 cis-erucic acid + 0.0046 cis-gondoic acid + 0.0204 cis-vaccenic acid + 0.0012 DHA + 0.0021 dihomo-gamma-linolenate + 0.0009 DPA + 0.0009 eicosanoate + 0.0001 elaidate + 0.0009 EPA + 0.0005 gamma-linolenate + 0.0001 heneicosanoic acid + 0.0061 lauric acid + 0.0001 lignocerate + 0.1573 linoleate + 0.0073 linolenate + 0.0001 margaric acid + 0.0001 mead acid + 0.035 myristic acid + 0.0001 nervonic acid + 0.0001 nonadecylic acid + 0.383 oleate + 0.0004 omega-3-arachidonic acid + 0.2478 palmitate + 0.0395 palmitolate + 0.0039 pentadecylic acid + 0.0001 physeteric acid + 0.0613 stearate + 0.0001 stearidonic acid + 0.0001 tricosanoic acid + 0.0001 tridecylic acid + 0.0001 ximenic acid → NEFA blood pool out  (extracellular)

129. MAR00408
   arachidonate [extracellular] → arachidonate [cytosol]
   Genes: SLC27A6 or FABP3 or SLC27A1 or CD36 or SLC27A3 or FABP2 or FABP1 or FABP7 or FABP5 or SLC27A4 or FABP6 or FABP4 or FABP12 or FABP9
   Evidence: PMID 12883891, 12856180, 11023036, 1554704, 18021224, 4553030, 793184, 8725559, 8781017, 12739169

130. MAR06124
   arachidonate [extracellular] + HCO3- [cytosol] + S-glutathionyl-2-4-dinitrobenzene [cytosol] ⇌ arachidonate [cytosol] + HCO3- [extracellular] + S-glutathionyl-2-4-dinitrobenzene [extracellular]
   Genes: SLCO1B1
   Evidence: PMID 14579113, 11076396

131. MAR06125
   arachidonate [extracellular] + HCO3- [cytosol] + S-glutathionyl-ethacrynic acid [cytosol] ⇌ arachidonate [cytosol] + HCO3- [extracellular] + S-glutathionyl-ethacrynic acid [extracellular]
   Genes: SLCO1B1
   Evidence: PMID 14579113, 11076396

132. MAR06218
   arachidonate [extracellular] + GSH [cytosol] + HCO3- [cytosol] ⇌ arachidonate [cytosol] + GSH [extracellular] + HCO3- [extracellular]
   Genes: SLCO2A1
   Evidence: PMID 11076394, 11076396, 14579113

133. MAR00984
   arachidonate [cytosol] ⇌ arachidonate [nucleus]

134. Intracellular Transport
   arachidonate [cytosol] ⇌ arachidonate [endoplasmic reticulum]

135. Utilized Transport
   arachidonate [cytosol] + L-carnitine [endoplasmic reticulum] ⇌ arachidonate [endoplasmic reticulum] + L-carnitine [cytosol]
   Evidence: PMID 17466261

136. MAR08676
   L-carnitine [cytosol] ⇌ L-carnitine [extracellular]
   Genes: SLC22A4 or SLC22A5

137. MAR08677
   L-carnitine [extracellular] + Na+ [extracellular] → L-carnitine [cytosol] + Na+ [cytosol]
   Genes: SLC22A16 or SLC22A15 or SLC22A5

138. MAR00158
   butyryl-CoA [mitochondria] + L-carnitine [cytosol] ⇌ butyryl-CoA [cytosol] + L-carnitine [mitochondria]
   Genes: ELOVL5 or AGPAT4 or PNPLA3 or TAFAZZIN or LPCAT3 or LPGAT1 or MBOAT7 or ESCO1 or MBOAT2 or EGFR or OXSM or AGPAT3 or SLC33A1 or ELOVL6 or ESCO2 or LPCAT4 or HYAL3 or ELOVL2
   Evidence: PMID 14598172, 6361812, 8132483

139. MAR00157
   butyryl-CoA [cytosol] → butyryl-CoA [mitochondria]

140. Transport of Hexadecenoate (N-C16:1) via Carnitine Antiport, Mitochondrial, EC 2.7.1.91
   L-carnitine [mitochondria] + palmitolate [cytosol] ⇌ L-carnitine [cytosol] + palmitolate [mitochondria]
   Evidence: PMID 22041191

141. MAR02590
   L-carnitine [cytosol] → L-carnitine [mitochondria]
   Genes: SLC25A20
   Evidence: PMID 10460205, 1296165, 16288981, 17466261, 2199597, 6219439, 6361812, 8353366

142. MAR03026
   L-carnitine [cytosol] ⇌ L-carnitine [peroxisome]
   Genes: SLC22A5
   Evidence: PMID 10460205, 1296165, 16288981, 17466261, 2199597, 6219439, 6361812, 8353366

143. Facilitated Diffusion
   L-carnitine [cytosol] + L-palmitoylcarnitine [peroxisome] ⇌ L-carnitine [peroxisome] + L-palmitoylcarnitine [cytosol]
   Evidence: PMID 14598172, 1735445, 18406340, 1988962, 2351134, 2355017, 6361812, 7892212, 8132483

144. Esterification of Butyrylcoa to Butyrylcarnitine for Transport
   butyryl-CoA + L-carnitine ⇌ CoA + O-butanoylcarnitine  (peroxisome)
   Genes: CROT
   Evidence: PMID 11356164, 15492013

145. Transport of Bytyrylcarnitine from Peroxisomes
   O-butanoylcarnitine [peroxisome] ⇌ O-butanoylcarnitine [cytosol]
   Genes: SLC25A20
   Evidence: PMID 11257506

146. Transport of Bytyrylcarnitine into Mitochondrial Matrix
   O-butanoylcarnitine [cytosol] ⇌ O-butanoylcarnitine [mitochondria]
   Genes: SLC25A20
   Evidence: PMID 11257506

147. Transport of Butyryl Carnitine, EC 1.1.1.62
   O-butanoylcarnitine [extracellular] ⇌ O-butanoylcarnitine [cytosol]
   Evidence: PMID 19720082

148. Esterification of Of Hexanoylcoa for Transport into Cytosol
   hexanoyl-CoA + L-carnitine ⇌ CoA + Hexanoyl Carnitine  (peroxisome)
   Genes: CROT
   Evidence: PMID 15492013

149. Transport of Hexanoylcarnitine into Cytosol
   Hexanoyl Carnitine [peroxisome] ⇌ Hexanoyl Carnitine [cytosol]
   Genes: SLC25A20
   Evidence: PMID 11257506

150. Transport of Hexanoyl Carnitine
   Hexanoyl Carnitine [extracellular] ⇌ Hexanoyl Carnitine [cytosol]
   Evidence: PMID 19720082

151. Transport of L-Palmitoylcarnitine
   L-palmitoylcarnitine [cytosol] + Na+ [cytosol] → Na+ [extracellular] + L-palmitoylcarnitine [extracellular]
   Genes: SLC22A5

152. Transport of L-Palmitoylcarnitine
   L-palmitoylcarnitine [extracellular] ⇌ L-palmitoylcarnitine [cytosol]

153. MAR02777
   L-carnitine [cytosol] ⇌ L-carnitine [endoplasmic reticulum]
   Genes: SLC22A5
   Evidence: PMID 10460205, 1296165, 16288981, 17466261, 2199597, 6219439, 6361812, 8353366

154. Utilized Transport
   L-carnitine [endoplasmic reticulum] + palmitate [cytosol] ⇌ L-carnitine [cytosol] + palmitate [endoplasmic reticulum]
   Evidence: PMID 17466261

155. L-Carnitine Outward Transport (H+ Antiport)
   H+ [extracellular] + L-carnitine [cytosol] → H+ [cytosol] + L-carnitine [extracellular]
   Genes: SLC22A4
   Evidence: PMID 12883891

156. Carnitine Transport by Atb0
   chloride [extracellular] + L-carnitine [extracellular] + 2 Na+ [extracellular] → chloride [cytosol] + L-carnitine [cytosol] + 2 Na+ [cytosol]
   Genes: SLC6A14

157. MAR05990
   chloride [cytosol] + K+ [cytosol] → chloride [extracellular] + K+ [extracellular]
   Genes: SLC12A7 or SLC12A4 or SLC12A5 or SLC12A6
   Evidence: PMID 12739168, 8663127

158. MAR04956
   2 chloride [extracellular] + K+ [extracellular] + Na+ [extracellular] → 2 chloride [cytosol] + K+ [cytosol] + Na+ [cytosol]
   Genes: SLC12A2 or SLC12A1
   Evidence: PMID 12739168, 8640224

159. Bicarbonate Transport (HCl/ (Hcl/NaHCO3 Antiport)
   chloride [cytosol] + H+ [cytosol] + HCO3- [extracellular] + Na+ [extracellular] ⇌ chloride [extracellular] + H+ [extracellular] + HCO3- [cytosol] + Na+ [cytosol]
   Genes: SLC4A8 or SLC4A10
   Evidence: PMID 14722772

160. MAR05454
   chloride [extracellular] + 2 Na+ [extracellular] + taurine [extracellular] → chloride [cytosol] + 2 Na+ [cytosol] + taurine [cytosol]
   Genes: SLC6A6
   Evidence: PMID 12719981